One subsystem of Faecimonas_intestinavium_corn_gapFilled_adapted (ParkinsonLab/Chicken_microbiome), a genome-scale metabolic model of an organism or community that the file does not name: 5 reactions and 1 gene.

reaction | equation | compartment | EC | gene rule | PMID
murein D,D-carboxypeptidase (murein5p5p) (periplasm) | H2O + two linked disacharide pentapeptide murein units (uncrosslinked, middle of chain) <-> D-Alanine + two linked disacharide pentapeptide and tetrapeptide murein units (uncrosslinked, middle of chain) | cytosol | 3.4.16.4 | k141_395_20612_22423 | -
murein D,D-carboxypeptidase (murein5px4p) (periplasm) | D-Alanine + two disacharide linked murein units, tetrapeptide corsslinked tetrapeptide (A2pm->D-ala) (middle of chain) -> H2O + two disacharide linked murein units, pentapeptide crosslinked tetrapeptide (A2pm->D-ala) (middle of chain) | cytosol | 3.4.16.4 | k141_395_20612_22423 | -
murein D,D-carboxypeptidase (murein5px4px4p) (periplasm) | D-Alanine + three disacharide linked murein units (tetrapeptide crosslinked tetrapeptide (A2pm->D-ala) & tetrapeptide corsslinked tetrapeptide (A2pm->D-ala)) (middle of chain) -> H2O + three disacharide linked murein units (pentapeptide crosslinked tetrapeptide (A2pm->D-ala) tetrapeptide corsslinked tetrapeptide (A2pm->D-ala)) (middle of chain) | cytosol | 3.4.16.4 | k141_395_20612_22423 | -
murein D,D-carboxypeptidase (murein5p4p) (periplasm) | H2O + two linked disacharide pentapeptide and tetrapeptide murein units (uncrosslinked, middle of chain) <-> D-Alanine + two linked disacharide tetrapeptide murein units (uncrosslinked, middle of chain) | cytosol | 3.4.16.4 | k141_395_20612_22423 | -
murein D,D-carboxypeptidase (murein5p3p) (periplasm) | H2O + two linked disacharide pentapeptide and tripeptide murein units (uncrosslinked, middle of chain) <-> D-Alanine + two linked disacharide tetrapeptide and tripeptide murein units (uncrosslinked, middle of chain) | cytosol | 3.4.16.4 | k141_395_20612_22423 | -

Subsystem: peptidoglycan maturation (meso-diaminopimelate containing)